One subsystem of AGORA2 Staphylococcus aureus M0510, a genome-scale metabolic model of Staphylococcus aureus M0510, version 2.01: 183 reactions and 114 genes.

- ATP + H2O => ADP + H+ + phosphate in the cytosol. Demand for ATP, Cytosolic, no gene assigned. MetaNetX MNXR892.
- => DNA replication in the cytosol. DNA replication, encoded by UIE_RS15560 and UIE_RS09485 and UIE_RS10395 and UIE_RS07975 and UIE_RS07890 and unknown gene and UIE_RS17740 and UIE_RS07785 and UIE_RS11680 and UIE_RS08495 and (UIE_RS10485 or UIE_RS10510) and UIE_RS15585 and UIE_RS09480 and UIE_RS15565 and UIE_RS09070 and UIE_RS15580 and UIE_RS11675 and (UIE_RS17280 or UIE_RS12530 or UIE_RS18115 or UIE_RS05835) and UIE_RS08500 and unknown gene and UIE_RS17695 and UIE_RS09810 and UIE_RS09930.
- => Protein biosynthesis in the cytosol. Protein biosynthesis, encoded by UIE_RS10590 and UIE_RS10785 and UIE_RS10375 and UIE_RS07125 and UIE_RS10150 and unknown gene and UIE_RS15555 and UIE_RS08090 and UIE_RS13285 and UIE_RS06490 and UIE_RS13125 and UIE_RS13250 and UIE_RS07410 and UIE_RS17865 and UIE_RS08005 and UIE_RS07690 and UIE_RS11660 and UIE_RS15600 and UIE_RS13200 and UIE_RS07925 and UIE_RS10300 and unknown gene and UIE_RS07405 and UIE_RS17275 and UIE_RS08980 and UIE_RS13240 and UIE_RS10230 and UIE_RS15630 and UIE_RS07910 and (UIE_RS08405 or UIE_RS09755 or UIE_RS18265) and UIE_RS13230 and UIE_RS10390 and UIE_RS10370 and UIE_RS04390 and UIE_RS04300 and UIE_RS11655 and UIE_RS07800 and UIE_RS10090 and UIE_RS12645 and UIE_RS13290 and UIE_RS04310 and UIE_RS13235 and UIE_RS13265 and UIE_RS04355 and UIE_RS09925 and UIE_RS13170 and UIE_RS13120 and UIE_RS13225 and UIE_RS13205 and UIE_RS13190 and UIE_RS04690 and UIE_RS13260 and UIE_RS13245 and UIE_RS13215 and UIE_RS13195 and UIE_RS04385 and UIE_RS07840 and UIE_RS13275 and UIE_RS10145 and UIE_RS10640 and UIE_RS13150 and unknown gene and UIE_RS10220 and UIE_RS13160 and UIE_RS13255 and UIE_RS13280 and UIE_RS17285 and (UIE_RS08410 or UIE_RS13220) and UIE_RS13210 and UIE_RS04350 and UIE_RS17770 and UIE_RS09875 and UIE_RS11650 and UIE_RS13270 and (UIE_RS0104145 or UIE_RS17905) and UIE_RS13165 and UIE_RS04360.
- => RNA transcription in the cytosol. RNA transcription, encoded by UIE_RS15660 and UIE_RS07920 and UIE_RS13155 and unknown gene and UIE_RS15550 and UIE_RS08995 and UIE_RS15655 and UIE_RS04375 and UIE_RS08055 and UIE_RS09805 and unknown gene and UIE_RS07885 and UIE_RS04370.
Boundary reactions, cytosol, leaves the system: 4-Hydroxy-benzyl alcohol; 5-deoxyribose; 5-Methylthio-D-ribose; S-Adenosyl-4-methylthio-2-oxobutanoate; Hydroquinone; Sodium; Biotin; 5-Deoxyadenosine; teichuronic acid (GlcA + GalNac, 45 repeating unit).
Boundary reactions, cytosol, both ways: 4,5-dihydroxy-2,3-pentanedione; Produced biomass; Peptidoglycan polymer (n-1 subunits); Sulfur.
Boundary reactions, extracellular space, both ways: 2-Oxobutanoate; 5-Aminosalicylic Acid (Mesalamine); 7-Aminoclonazepam; Acetate; N-Acetyl-5-Aminosalicylic Acid; Acetaldehyde; N-acetyl-D-glucosamine; N-Acetylisoniazid; N-acetylneuraminate; (R)-Acetoin; Adenine; Adenosine; Adenosylcobalamin; 2-Oxoglutarate; D-alanine; L-alanine; L-alanyl-L-aspartate; L-alanyl-L-glutamine; L-alanyl-L-glutamate; L-alanylglycine; L-alanyl-L-histidine; L-alanyl-L-leucine; L-alanyl-L-threonine; 7-Amino Nitrozepam; L-arabinose; Arbutin; L-arginine; Arsenobetaine; arsenite; arsenate; L-aspartate; Biotin; benzoate; Benzamide; calcium(2+); Cob(I)alamin; Cadmium; L-cysteinylglycine; Chloramphenicol; Choline; Choline sulfate; Citrate; Chloride; Carbon dioxide; Co2+; L-Carnitine; crotonobetaine; Cu2+; L-cysteine; Cytidine; Clonazepam; 2-deoxyadenosine; Deoxycytidine; Gemcitabine; 2,2-Difluorodeoxyuridine; Deoxyguanosine; Diacetyl; Deoxyinosine; 2-deoxy-D-ribose; Deoxyuridine; Ethanol; formaldehyde; Fe2+; Fe3+; Ferrichrome; Folate; Formate; D-Fructose; L-Fucose 1-phosphate; D-Glucose 6-phosphate; D-Galactose; galactitol; D-Glucosamine; gamma-butyrobetaine; D-glucose; D-gluconate; L-glutamine; L-glutamate; Glycine; Glycyl-L-asparagine; Glycyl-L-aspartate; glycine betaine; Glycerol; Glycerol 3-phosphate; Gly-Cys; Glycyl-L-glutamine; Glycyl-L-glutamate; Glycylleucine; Glycyl-L-methionine; Glycylphenylalanine; Glycylproline; Glycyl-L-tyrosine; proton; Water; Hydrogen sulfide; Hg2+; L-histidine; L-isoleucine; Inosine; Isoniazid; potassium; D-lactate; L-lactate; Lactose; L-leucine; L-lysine; L-malate; Maltose; Maltohexaose; maltotriose; D-Mannose; D-Mannose 6-phosphate; methanol; D-Methionine; L-methionine; L-methionyl-L-alanine; L-methionine-R-sulfoxide; L-Methionine Sulfoxide; magnesium; Mn2+; D-Mannitol; Menaquinone 7; Menaquinone 8; Sodium; Nicotinate; Nicotinamide; Nitrosochloramphenicol; Ammonium; nickel; Nitrite; Nitrate; Nitrazepam, Benzalin, Neozepam; O2; Ornithine; Lead; Protoheme; hydrogenphosphate; Pimelate; (R)-Pantothenate; Diphosphate; L-proline; Putrescine; R406; R788 (Fostamatinib); D-ribose; Riboflavin; Salicin; D-glucitol; D-serine; L-serine.
Boundary reactions, extracellular space, both ways: Siroheme; sulfate; Spermidine; Succinate; Sucrose; Thiamin; Thymidine; trimethylamine; Trimethylamine N-oxide; Trehalose; uracil; Urea; Uridine; L-valine; Xanthine; Zinc.

Subsystem: Exchange/demand reaction